Tryptophan metabolism - Dehalococcoides mccartyi VS
KEGG pathway dev00380
Organism: Dehalococcoides mccartyi VS (Prokaryotes > Bacteria > Chloroflexota > Dehalococcoides)
Projected from a reference pathway through KEGG orthologs, so not all of it need apply to this organism.
Class: Metabolism > Amino acid metabolism

Reactions:
- L-Formylkynurenine => L-Kynurenine. L-Formylkynurenine + H2O <=> Formate + L-Kynurenine (R01959, EC 3.5.1.9). Catalysed by arylformamidase: DhcVS_581.
- Formylanthranilate => Anthranilate. Formylanthranilate + H2O <=> Formate + Anthranilate (R00988, EC 3.5.1.9). Catalysed by arylformamidase: DhcVS_581.
- 5-Hydroxy-N-formylkynurenine => 5-Hydroxykynurenine. 5-Hydroxy-N-formylkynurenine + H2O <=> 5-Hydroxykynurenine + Formate (R04911, EC 3.5.1.9). Catalysed by arylformamidase: DhcVS_581.
